Pentose and glucuronate interconversions - Lactococcus lactis subsp. lactis KF147
KEGG pathway llk00040
Organism: Lactococcus lactis subsp. lactis KF147 (Prokaryotes > Bacteria > Bacilli > Lactococcus)
Derived from the reference map by orthology, which does not show that the pathway is active here.
Class: Metabolism > Carbohydrate metabolism

[Glucuronate degradation, glucuronate => pyruvate + glyceraldehyde-3P (module M00061, complete in this genome)]
(1) D-Glucuronate <=> D-Fructuronate (R01482, EC 5.3.1.12). Catalysed by glucuronate isomerase: uxaC (LLKF_1710), uxaC (LLKF_1785).
(2) D-Fructuronate <=> D-Mannonate. D-Mannonate + NAD+ <=> D-Fructuronate + NADH + H+ (R02454, EC 1.1.1.57). Catalysed by fructuronate reductase: uxuB (LLKF_1789).
(3) D-Mannonate <=> 2-Dehydro-3-deoxy-D-gluconate. D-Mannonate <=> 2-Dehydro-3-deoxy-D-gluconate + H2O (R05606, EC 4.2.1.8). Catalysed by mannonate dehydratase: uxuA (LLKF_1788).
(4) 2-Dehydro-3-deoxy-D-gluconate <=> 2-Dehydro-3-deoxy-6-phospho-D-gluconate. ATP + 2-Dehydro-3-deoxy-D-gluconate <=> ADP + 2-Dehydro-3-deoxy-6-phospho-D-gluconate (R01541, EC 2.7.1.45). Catalysed by 2-dehydro-3-deoxygluconokinase: kdgK (LLKF_1706), kdgK (LLKF_1784).
(5) 2-Dehydro-3-deoxy-6-phospho-D-gluconate <=> Pyruvate + D-Glyceraldehyde 3-phosphate. 2-Dehydro-3-deoxy-6-phospho-D-gluconate <=> D-Glyceraldehyde 3-phosphate + Pyruvate (R05605, EC 4.1.2.14). Catalysed by 2-dehydro-3-deoxyphosphogluconate aldolase / (4S)-4-hydroxy-2-oxoglutarate aldolase: kdgA (LLKF_1705), kdgA (LLKF_1783).

[Galacturonate degradation, bacteria, galacturonate => pyruvate + glyceraldehyde-3P (module M00631, complete in this genome)]
(1) D-Galacturonate <=> D-Tagaturonate (R01983, EC 5.3.1.12). Catalysed by glucuronate isomerase: uxaC.
(2) D-Tagaturonate => D-Altronate. D-Altronate + NAD+ <=> D-Tagaturonate + NADH + H+ (R02555, EC 1.1.1.58). Catalysed by tagaturonate reductase: uxaB (LLKF_1709).
(3) D-Altronate => 2-Dehydro-3-deoxy-D-gluconate. D-Altronate <=> 2-Dehydro-3-deoxy-D-gluconate + H2O (R01540, EC 4.2.1.7). Catalysed by altronate hydrolase: uxaA (LLKF_1708).
(4) 2-Dehydro-3-deoxy-D-gluconate <=> 2-Dehydro-3-deoxy-6-phospho-D-gluconate. Reaction R01541 (kdgK), as in step 4 of module M00061.
(5) 2-Dehydro-3-deoxy-6-phospho-D-gluconate <=> Pyruvate + D-Glyceraldehyde 3-phosphate. Reaction R05605 (kdgA), as in step 5 of module M00061.

[Further reactions]
- D-Xylulose <=> D-Xylulose 5-phosphate. ATP + D-Xylulose <=> ADP + D-Xylulose 5-phosphate (R01639, EC 2.7.1.17). Catalysed by xylulokinase: xylB (LLKF_1628).
- D-Glucose 1-phosphate => UDP-glucose. UTP + D-Glucose 1-phosphate <=> Diphosphate + UDP-glucose (R00289, EC 2.7.7.9). Catalysed by UTP--glucose-1-phosphate uridylyltransferase: hasC (LLKF_1430).
- D-Xylose <=> D-Xylulose (R01432, EC 5.3.1.5). Catalysed by xylose isomerase: xylA (LLKF_1629).
- D-Ribulose 5-phosphate <=> D-Xylulose 5-phosphate (R01529, EC 5.1.3.1). Catalysed by ribulose-phosphate 3-epimerase: rpe (LLKF_2118).
- L-Arabinose <=> L-Ribulose (R01761, EC 5.3.1.4). Catalysed by L-arabinose isomerase: araA (LLKF_1616).
- L-Ribulose 5-phosphate <=> D-Xylulose 5-phosphate (R05850, EC 5.1.3.4). Catalysed by L-ribulose-5-phosphate 4-epimerase: araD (LLKF_1617).

[Modules complete in this genome]
- Glucuronate degradation, glucuronate => pyruvate + glyceraldehyde-3P (M00061)
- Galacturonate degradation, bacteria, galacturonate => pyruvate + glyceraldehyde-3P (M00631)
